One subsystem of Path2Models BMID000000142688, a genome-scale metabolic model of Tepidanaerobacter acetatoxydans (strain DSM 21804 / JCM 16047 / Re1): 41 reactions and 8 genes.
The model assigns no subsystems; reactions are grouped by the KEGG pathway of their KEGG reaction, so a group may be only a fragment of its pathway. Arrows are two-way because the pipeline did not curate directions.

1. Hexadecanoyl-[acyl-carrier protein]:malonyl-CoA C-acyltransferase(decarboxylating, oxoacyl- and enoyl-reducing), EC 1.3.1.9, 2.3.1.86
   H(+) + NADH(2-) + trans-Hexadec-2-enoyl-[acp] <-> NAD(+) + palmitoyl-[acyl-carrier protein]  (intracellular)
   Genes: TEPIRE1_13450
   KEGG R04969

2. R07762, EC 2.3.1.179, 2.3.1.199, 2.3.1.41
   CO(2) + 3-Oxostearoyl-[acp] + holo-[acyl-carrier protein] <-> carboxyacetyl-[acyl-carrier protein] + palmitoyl-[acyl-carrier protein]  (intracellular)
   Genes: TEPIRE1_13490
   KEGG R07762

3. Hexadecanoyl-[acyl-carrier protein:malonyl-CoA C-acyltransferase(decarboxylating, oxoacyl- and enoyl-reducing and thioester-hydrolysing), EC 1.3.1.10, 2.3.1.85
   H(+) + trans-Hexadec-2-enoyl-[acp] + NADPH <-> NADP(+) + palmitoyl-[acyl-carrier protein]  (intracellular)
   Genes: TEPIRE1_13450
   KEGG R04970

4. R07763, EC 1.1.1.100
   H(+) + 3-Oxostearoyl-[acp] + NADPH <-> 3-Hydroxyoctadecanoyl-[acp] + NADP(+)  (intracellular)
   Genes: TEPIRE1_13470
   KEGG R07763

5. R07764, EC 4.2.1.134
   H2O + (2E)-Octadecenoyl-[acp] <-> 3-Hydroxyoctadecanoyl-[acp]  (intracellular)
   Genes: TEPIRE1_23800
   KEGG R07764

6. (3R)-3-Hydroxypalmitoyl-[acyl-carrier-protein]:NADP+ oxidoreductase, EC 1.1.1.100, 2.3.1.85, 2.3.1.86
   H(+) + 3-oxopalmitoyl-[acyl-carrier protein] + NADPH <-> (3R)-3-Hydroxypalmitoyl-[acyl-carrier protein] + NADP(+)  (intracellular)
   Genes: TEPIRE1_13470
   KEGG R04543

7. (3R)-3-Hydroxypalmitoyl-[acyl-carrier-protein] hydro-lyase, EC 2.3.1.85, 2.3.1.86, 4.2.1.59, 4.2.1.61
   H2O + trans-Hexadec-2-enoyl-[acp] <-> (3R)-3-Hydroxypalmitoyl-[acyl-carrier protein]  (intracellular)
   Genes: TEPIRE1_23800
   KEGG R04544

8. (3R)-3-Hydroxytetradecanoyl-[acyl-carrier-protein]:NADP+ oxidoreductase, EC 1.1.1.100, 2.3.1.85, 2.3.1.86
   H(+) + 3-Oxotetradecanoyl-[acp] + NADPH <-> (3R)-3-Hydroxytetradecanoyl-[acyl-carrier protein] + NADP(+)  (intracellular)
   Genes: TEPIRE1_13470
   KEGG R04566

9. (3R)-3-Hydroxypalmitoyl-[acyl-carrier-protein] hydro-lyase, EC 2.3.1.85, 2.3.1.86, 4.2.1.59, 4.2.1.61
   H2O + trans-Tetradec-2-enoyl-[acp] <-> (3R)-3-Hydroxytetradecanoyl-[acyl-carrier protein]  (intracellular)
   Genes: TEPIRE1_23800
   KEGG R04568

10. (3R)-3-Hydroxydodecanoyl-[acyl-carrier-protein]:NADP+ oxidoreductase, EC 1.1.1.100, 2.3.1.85, 2.3.1.86
   H(+) + 3-Oxododecanoyl-[acp] + NADPH <-> (R)-3-Hydroxydodecanoyl-[acp] + NADP(+)  (intracellular)
   Genes: TEPIRE1_13470
   KEGG R04964

11. (3R)-3-Hydroxybutanoyl-[acyl-carrier-protein] hydro-lyase, EC 2.3.1.85, 2.3.1.86, 4.2.1.58, 4.2.1.59, 4.2.1.60, 4.2.1.61
   H2O + trans-Dodec-2-enoyl-[acp] <-> (R)-3-Hydroxydodecanoyl-[acp]  (intracellular)
   Genes: TEPIRE1_23800
   KEGG R04965

12. (3R)-3-Hydroxydecanoyl-[acyl-carrier-protein]:NADP+ oxidoreductase, EC 1.1.1.100, 2.3.1.85, 2.3.1.86
   H(+) + 3-Oxodecanoyl-[acp] + NADPH <-> (3R)-3-Hydroxydecanoyl-[acyl-carrier protein] + NADP(+)  (intracellular)
   Genes: TEPIRE1_13470
   KEGG R04534

13. (3R)-3-Hydroxybutanoyl-[acyl-carrier-protein] hydro-lyase, EC 2.3.1.85, 2.3.1.86, 4.2.1.58, 4.2.1.59, 4.2.1.60, 4.2.1.61
   H2O + trans-Dec-2-enoyl-[acp] <-> (3R)-3-Hydroxydecanoyl-[acyl-carrier protein]  (intracellular)
   Genes: TEPIRE1_23800
   KEGG R04535

14. (3R)-3-Hydroxyoctanoyl-[acyl-carrier-protein]:NADP+ oxidoreductase, EC 1.1.1.100, 2.3.1.85, 2.3.1.86
   H(+) + 3-Oxooctanoyl-[acp] + NADPH <-> (3R)-3-Hydroxyoctanoyl-[acyl-carrier protein] + NADP(+)  (intracellular)
   Genes: TEPIRE1_13470
   KEGG R04536

15. (3R)-3-Hydroxybutanoyl-[acyl-carrier-protein] hydro-lyase, EC 2.3.1.85, 2.3.1.86, 4.2.1.58, 4.2.1.59, 4.2.1.61
   H2O + trans-Oct-2-enoyl-[acp] <-> (3R)-3-Hydroxyoctanoyl-[acyl-carrier protein]  (intracellular)
   Genes: TEPIRE1_23800
   KEGG R04537

16. (3R)-3-Hydroxyhexanoyl-[acyl-carrier-protein]:NADP+ oxidoreductase, EC 1.1.1.100, 2.3.1.85, 2.3.1.86
   H(+) + 3-Oxohexanoyl-[acp] + NADPH <-> (R)-3-Hydroxyhexanoyl-[acp] + NADP(+)  (intracellular)
   Genes: TEPIRE1_13470
   KEGG R04953

17. (3R)-3-Hydroxybutanoyl-[acyl-carrier-protein] hydro-lyase, EC 2.3.1.85, 2.3.1.86, 4.2.1.58, 4.2.1.59
   H2O + trans-Hex-2-enoyl-[acp] <-> (R)-3-Hydroxyhexanoyl-[acp]  (intracellular)
   Genes: TEPIRE1_23800
   KEGG R04954

18. (3R)-3-Hydroxybutanoyl-[acyl-carrier protein]:NADP+ oxidoreductase, EC 1.1.1.100, 2.3.1.85, 2.3.1.86
   H(+) + acetoacetyl-[acyl-carrier protein] + NADPH <-> NADP(+) + (3R)-3-Hydroxybutanoyl-[acyl-carrier protein]  (intracellular)
   Genes: TEPIRE1_13470
   KEGG R04533

19. (3R)-3-Hydroxybutanoyl-[acyl-carrier-protein] hydro-lyase, EC 4.2.1.58, 4.2.1.59
   H2O + But-2-enoyl-[acyl-carrier protein] <-> (3R)-3-Hydroxybutanoyl-[acyl-carrier protein]  (intracellular)
   Genes: TEPIRE1_23800
   KEGG R04428

20. Tetradecanoyl-[acyl-carrier protein]:malonyl-CoA C-acyltransferase(decarboxylating, oxoacyl- and enoyl-reducing and thioester-hydrolysing), EC 1.3.1.10, 2.3.1.85
   H(+) + trans-Tetradec-2-enoyl-[acp] + NADPH <-> NADP(+) + myristoyl-[acyl-carrier protein]  (intracellular)
   Genes: TEPIRE1_13450
   KEGG R04967

21. Tetradecanoyl-[acyl-carrier protein]:malonyl-CoA C-acyltransferase(decarboxylating, oxoacyl- and enoyl-reducing), EC 1.3.1.9, 2.3.1.86
   H(+) + NADH(2-) + trans-Tetradec-2-enoyl-[acp] <-> myristoyl-[acyl-carrier protein] + NAD(+)  (intracellular)
   Genes: TEPIRE1_13450
   KEGG R04966

22. Tetradecanoyl-[acyl-carrier protein]:malonyl-[acyl-carrier-protein] C-acyltransferase (decarboxylating), EC 2.3.1.179, 2.3.1.180, 2.3.1.41, 2.3.1.85, 2.3.1.86
   CO(2) + 3-oxopalmitoyl-[acyl-carrier protein] + holo-[acyl-carrier protein] <-> carboxyacetyl-[acyl-carrier protein] + myristoyl-[acyl-carrier protein]  (intracellular)
   Genes: TEPIRE1_13490
   KEGG R04968

23. Acyl-[acyl-carrier-protein]:malonyl-[acyl-carrier-protein] C-acyltransferase (decarboxylating), EC 2.3.1.179, 2.3.1.180, 2.3.1.41, 2.3.1.85, 2.3.1.86
   acetyl-[acyl-carrier protein] + carboxyacetyl-[acyl-carrier protein] <-> acetoacetyl-[acyl-carrier protein] + CO(2) + holo-[acyl-carrier protein]  (intracellular)
   Genes: TEPIRE1_13440 or TEPIRE1_20520 or TEPIRE1_20540 or TEPIRE1_13490
   KEGG R04355

24. acetyl-CoA:[acyl-carrier-protein] S-acetyltransferase, EC 2.3.1.179, 2.3.1.180, 2.3.1.38, 2.3.1.41, 2.3.1.85, 2.3.1.86
   CoA + acetyl-[acyl-carrier protein] <-> acetyl-CoA(4-) + holo-[acyl-carrier protein]  (intracellular)
   Genes: TEPIRE1_13440 or TEPIRE1_20520 or TEPIRE1_20540
   KEGG R01624

25. dodecanoyl-[acyl-carrier-protein]:malonyl-[acyl-carrier-protein] C-acyltransferase (decarboxylating), EC 2.3.1.179, 2.3.1.180, 2.3.1.41, 2.3.1.85, 2.3.1.86
   CO(2) + 3-Oxotetradecanoyl-[acp] + holo-[acyl-carrier protein] <-> carboxyacetyl-[acyl-carrier protein] + a dodecanoyl-[acp]  (intracellular)
   Genes: TEPIRE1_13490
   KEGG R04726

26. Dodecanoyl-[acyl-carrier protein]:malonyl-CoA C-acyltransferase(decarboxylating, oxoacyl- and enoyl-reducing), EC 1.3.1.9, 2.3.1.86
   H(+) + NADH(2-) + trans-Dodec-2-enoyl-[acp] <-> a dodecanoyl-[acp] + NAD(+)  (intracellular)
   Genes: TEPIRE1_13450
   KEGG R04724

27. Dodecanoyl-[acyl-carrier protein]: malonyl-CoA C-acyltransferase(decarboxylating, oxoacyl- and enoyl-reducing and thioester-hydrolysing), EC 1.3.1.10, 2.3.1.85
   H(+) + trans-Dodec-2-enoyl-[acp] + NADPH <-> NADP(+) + a dodecanoyl-[acp]  (intracellular)
   Genes: TEPIRE1_13450
   KEGG R04725

28. Decanoyl-[acyl-carrier protein]:malonyl-CoA C-acyltransferase(decarboxylating, oxoacyl- and enoyl-reducing and thioester-hydrolysing), EC 1.3.1.10, 2.3.1.85
   H(+) + trans-Dec-2-enoyl-[acp] + NADPH <-> decanoyl-[acyl-carrier protein] + NADP(+)  (intracellular)
   Genes: TEPIRE1_13450
   KEGG R04962

29. Decanoyl-[acyl-carrier protein]:malonyl-CoA C-acyltransferase(decarboxylating, oxoacyl- and enoyl-reducing), EC 1.3.1.9, 2.3.1.86
   H(+) + NADH(2-) + trans-Dec-2-enoyl-[acp] <-> decanoyl-[acyl-carrier protein] + NAD(+)  (intracellular)
   Genes: TEPIRE1_13450
   KEGG R04961

30. Decanoyl-[acyl-carrier protein]:malonyl-[acyl-carrier-protein] C-acyltransferase (decarboxylating), EC 2.3.1.179, 2.3.1.180, 2.3.1.41, 2.3.1.85, 2.3.1.86
   CO(2) + 3-Oxododecanoyl-[acp] + holo-[acyl-carrier protein] <-> decanoyl-[acyl-carrier protein] + carboxyacetyl-[acyl-carrier protein]  (intracellular)
   Genes: TEPIRE1_13490
   KEGG R04963

31. Octanoyl-[acyl-carrier protein]:malonyl-[acyl-carrier-protein] C-acyltransferase (decarboxylating), EC 2.3.1.179, 2.3.1.180, 2.3.1.41, 2.3.1.85, 2.3.1.86
   CO(2) + 3-Oxodecanoyl-[acp] + holo-[acyl-carrier protein] <-> carboxyacetyl-[acyl-carrier protein] + octanoyl-[acyl-carrier protein]  (intracellular)
   Genes: TEPIRE1_13490
   KEGG R04960

32. hexanoyl-[acyl-carrier protein]:malonyl-[acyl-carrier-protein] C-acyltransferase (decarboxylating), EC 2.3.1.179, 2.3.1.180, 2.3.1.41, 2.3.1.85, 2.3.1.86
   CO(2) + 3-Oxooctanoyl-[acp] + holo-[acyl-carrier protein] <-> carboxyacetyl-[acyl-carrier protein] + Hexanoyl-[acp]  (intracellular)
   Genes: TEPIRE1_13490
   KEGG R04957

33. Hexanoyl-[acyl-carrier protein]:malonyl-CoA C-acyltransferase(decarboxylating, oxoacyl- and enoyl-reducing), EC 1.3.1.9, 2.3.1.86
   H(+) + NADH(2-) + trans-Hex-2-enoyl-[acp] <-> Hexanoyl-[acp] + NAD(+)  (intracellular)
   Genes: TEPIRE1_13450
   KEGG R04955

34. Hexanoyl-[acyl-carrier protein]:oxoacyl- and enoyl-reducing and thioester-hydrolysing), EC 1.3.1.10, 2.3.1.85
   H(+) + trans-Hex-2-enoyl-[acp] + NADPH <-> Hexanoyl-[acp] + NADP(+)  (intracellular)
   Genes: TEPIRE1_13450
   KEGG R04956

35. Octanoyl-[acyl-carrier protein]:malonyl-CoA C-acyltransferase(decarboxylating, oxoacyl- and enoyl-reducing and thioester-hydrolysing), EC 1.3.1.10, 2.3.1.85
   H(+) + trans-Oct-2-enoyl-[acp] + NADPH <-> NADP(+) + octanoyl-[acyl-carrier protein]  (intracellular)
   Genes: TEPIRE1_13450
   KEGG R04959

36. Butyryl-[acyl-carrier protein]:malonyl-CoA C-acyltransferase(decarboxylating, oxoacyl- and enoyl-reducing and thioester-hydrolysing), EC 1.3.1.10
   H(+) + But-2-enoyl-[acyl-carrier protein] + NADPH <-> Butyryl-[acp] + NADP(+)  (intracellular)
   Genes: TEPIRE1_13450
   KEGG R04430

37. Butyryl-[acyl-carrier protein]:malonyl-CoA C-acyltransferase(decarboxylating, oxoacyl- and enoyl-reducing), EC 1.3.1.9, 2.3.1.86
   H(+) + NADH(2-) + But-2-enoyl-[acyl-carrier protein] <-> Butyryl-[acp] + NAD(+)  (intracellular)
   Genes: TEPIRE1_13450
   KEGG R04429

38. butyryl-[acyl-carrier protein]:malonyl-[acyl-carrier-protein] C-acyltransferase (decarboxylating), EC 2.3.1.179, 2.3.1.180, 2.3.1.41, 2.3.1.85, 2.3.1.86
   CO(2) + 3-Oxohexanoyl-[acp] + holo-[acyl-carrier protein] <-> carboxyacetyl-[acyl-carrier protein] + Butyryl-[acp]  (intracellular)
   Genes: TEPIRE1_13490
   KEGG R04952

39. Malonyl-CoA:[acyl-carrier-protein] S-malonyltransferase, EC 2.3.1.0, 2.3.1.39, 2.3.1.85, 2.3.1.86
   CoA + carboxyacetyl-[acyl-carrier protein] <-> malonyl-CoA(5-) + holo-[acyl-carrier protein]  (intracellular)
   Genes: TEPIRE1_13460
   KEGG R01626

40. Octanoyl-[acyl-carrier protein]:malonyl-CoA C-acyltransferase(decarboxylating, oxoacyl- and enoyl-reducing), EC 1.3.1.9, 2.3.1.86
   H(+) + NADH(2-) + trans-Oct-2-enoyl-[acp] <-> NAD(+) + octanoyl-[acyl-carrier protein]  (intracellular)
   Genes: TEPIRE1_13450
   KEGG R04958

41. R07765, EC 1.3.1.93
   H(+) + NADH(2-) + (2E)-Octadecenoyl-[acp] <-> Octadecanoyl-[acyl-carrier protein] + NAD(+)  (intracellular)
   Genes: TEPIRE1_13450
   KEGG R07765

Genes: TEPIRE1_13450, TEPIRE1_23800, TEPIRE1_13490, TEPIRE1_13470, TEPIRE1_13440, TEPIRE1_20520, TEPIRE1_20540, TEPIRE1_13460

Subsystem: Fatty acid biosynthesis